iAM957_Single-cell_model (extrevaro/CYANICA): Arginine and proline metabolism
Organism: an organism or community that the file does not name
40 reactions and 40 genes.

1. glycine hydroxymethyltransferase, reversible
   5,6,7,8-Tetrahydrofolate + L-Serine ⇌ H2O + Glycine + 5,10-Methylenetetrahydrofolate  (cytosol)
   Genes: Av_2076

2. Glycine Cleavage System
   NAD+ + 5,6,7,8-Tetrahydrofolate + Glycine → NADH + CO2 + Ammonium + 5,10-Methylenetetrahydrofolate  (cytosol)
   Genes: (Av_1651 or Av_2760) and (Av_1927 or Av_3460) and Av_2761 and Av_2762

3. Glycyl-tRNA synthetase
   ATP + Glycine + tRNA(Gly) → Diphosphate + AMP + Glycyl-tRNA(Gly)  (cytosol)
   Genes: Av_4336 and Av_0794

4. acetylornithine transaminase
   2-Oxoglutarate + N2-Acetyl-L-ornithine ⇌ L-Glutamate + N-Acetyl-L-glutamate 5-semialdehyde  (cytosol)
   Genes: Av_3730

5. N-acetyl-g-glutamyl-phosphate reductase
   Phosphate + NADP+ + N-Acetyl-L-glutamate 5-semialdehyde ⇌ H+ + NADPH + N-Acetyl-L-glutamyl 5-phosphate  (cytosol)
   Genes: Av_0430 or Av_3516

6. ornithine transacetylase reversible
   L-Glutamate + N2-Acetyl-L-ornithine ⇌ Ornithine + N-Acetyl-L-glutamate  (cytosol)
   Genes: Av_0671 or Av_3118

7. acetylglutamate kinase
   ATP + N-Acetyl-L-glutamate → ADP + N-Acetyl-L-glutamyl 5-phosphate  (cytosol)
   Genes: Av_0554

8. ornithine carbamoyltransferase
   Carbamoyl phosphate + Ornithine ⇌ H+ + Phosphate + L-Citrulline  (cytosol)
   Genes: Av_2197

9. ornithine transaminase
   2-Oxoglutarate + Ornithine → L-Glutamate + L-Glutamate 5-semialdehyde  (cytosol)
   Genes: Av_B0165

10. N-acetylglutamate synthase
   Acetyl-CoA + L-Glutamate → H+ + CoA + N-Acetyl-L-glutamate  (cytosol)
   Genes: Av_0671 or Av_3118

11. glutamate 5-kinase
   ATP + L-Glutamate → ADP + L-Glutamate 5-phosphate  (cytosol)
   Genes: Av_3807

12. glutamate-5-semialdehyde dehydrogenase
   H+ + NADPH + L-Glutamate 5-phosphate → Phosphate + NADP+ + L-Glutamate 5-semialdehyde  (cytosol)
   Genes: Av_0057 or Av_1702

13. puta3
   H2O + NAD+ + L-Glutamate 5-semialdehyde → 2 H+ + NADH + L-Glutamate  (cytosol)
   Genes: Av_2942

14. L-glutamate 5-semialdehyde dehydratase (spontaneous)
   L-Glutamate 5-semialdehyde → H+ + H2O + 1-Pyrroline-5-carboxylate  (cytosol)

15. 1-pyrroline-5-carboxylate dehydrogenase
   2 H2O + NAD+ + 1-Pyrroline-5-carboxylate → H+ + NADH + L-Glutamate  (cytosol)
   Genes: Av_2942

16. pyrroline-5-carboxylate reductase(nadph)
   2 H+ + NADPH + 1-Pyrroline-5-carboxylate → NADP+ + L-Proline  (cytosol)
   Genes: Av_1616 or Av_2901

17. Proline dehydrogenase
   L-Proline + FAD → H+ + 1-Pyrroline-5-carboxylate + FADH2  (cytosol)
   Genes: Av_2942

18. pyrroline-5-carboxylate reductase(nadh)
   2 H+ + NADH + 1-Pyrroline-5-carboxylate → NAD+ + L-Proline  (cytosol)
   Genes: Av_1616 or Av_2901

19. Prolyl-tRNA synthetase
   ATP + L-Proline + tRNA(Pro) → Diphosphate + AMP + L-Prolyl-tRNA(Pro)  (cytosol)
   Genes: Av_2311

20. arginase
   H2O + L-Arginine → Urea + Ornithine  (cytosol)
   Genes: Av_0127

21. L-Arginine deiminase
   H2O + L-Arginine → Ammonium + L-Citrulline  (cytosol)
   Genes: Av_2273

22. creatinine amidohydrolase
   H2O + Creatinine → Creatine cytosol  (cytosol)
   Genes: Av_1235 or Av_4012

23. creatinine iminohydrolase
   H2O + Creatinine → N-Methylhydantoin + Ammonia  (cytosol)
   Genes: Av_4937

24. N-methylhydantoinase (ATP-hydrolysing)
   ATP + 2 H2O + N-Methylhydantoin → ADP + Phosphate + csarcs  (cytosol)
   Genes: Av_2245

25. L-1-pyrroline-3-hydroxy-5-carboxylate dehydrogenase
   2 H2O + NAD+ + L-1-Pyrroline-3-hydroxy-5-carboxylate → H+ + NADH + L-erythro-4-Hydroxyglutamate  (cytosol)
   Genes: Av_2942

26. L-4-hydroxyglutamate semialdehyde dehydrogenase
   H2O + NAD+ + L-4-Hydroxyglutamate semialdehyde ⇌ 2 H+ + NADH + L-erythro-4-Hydroxyglutamate  (cytosol)
   Genes: Av_2942

27. L-erythro-4-Hydroxyglutamate:2-oxoglutarate aminotransferase
   2-Oxoglutarate + L-erythro-4-Hydroxyglutamate → L-Glutamate + 4-Hydroxy-2-oxoglutarate  (cytosol)
   Genes: Av_2127

28. L-hydroxyproline reductase (NAD)
   2 H+ + NADH + L-1-Pyrroline-3-hydroxy-5-carboxylate → NAD+ + trans-4-Hydroxy-L-proline  (cytosol)
   Genes: Av_1616 or Av_2901

29. L-hydroxyproline reductase (NADP)
   2 H+ + NADPH + L-1-Pyrroline-3-hydroxy-5-carboxylate → NADP+ + trans-4-Hydroxy-L-proline  (cytosol)
   Genes: Av_1616 or Av_2901

30. L-1-Pyrroline-3-hydroxy-5-carboxylate spontaneous conversion to L-4-Hydroxyglutamate semialdehyde
   H+ + H2O + L-1-Pyrroline-3-hydroxy-5-carboxylate ⇌ L-4-Hydroxyglutamate semialdehyde  (cytosol)

31. arginine decarboxylase
   H+ + L-Arginine → CO2 + Agmatine  (cytosol)
   Genes: Av_2157 or Av_3423

32. agmatinase
   H2O + Agmatine → Urea + Putrescine  (cytosol)
   Genes: Av_0127

33. spermidine synthase
   Putrescine + S-Adenosylmethioninamine → H+ + 5-Methylthioadenosine + Spermidine  (cytosol)

34. amidase
   H2O + 4-Guanidinobutanamide → Ammonium + 4-Guanidinobutanoate  (cytosol)
   Genes: Av_4525

35. N4-Acetylaminobutanal:NAD+ oxidoreductase
   H2O + NAD+ + N4-Acetylaminobutanal → 2 H+ + NADH + 4-Acetamidobutanoate  (cytosol)
   Genes: Av_1554 or Av_2258

36. Aminobutyraldehyde dehydrogenase
   H2O + NAD+ + 4-Aminobutanal → 2 H+ + NADH + 4-Aminobutanoate  (cytosol)
   Genes: Av_1554 or Av_2258

37. Threonyl-tRNA synthetase
   ATP + L-Threonine + tRNA(Thr) → Diphosphate + AMP + L-Threonyl-tRNA(Thr)  (cytosol)
   Genes: Av_2787 or Av_B0226

38. Seryl-tRNA synthetase
   ATP + L-Serine + tRNA(Ser) → Diphosphate + AMP + L-Seryl-tRNA(Ser)  (cytosol)
   Genes: Av_1724

39. Arginyl-tRNA synthetase
   ATP + L-Arginine + tRNA(Arg) → Diphosphate + AMP + L-Arginyl-tRNA(Arg)  (cytosol)
   Genes: Av_3561

40. adenosylmethionine decarboxylase
   H+ + S-Adenosyl-L-methionine → CO2 + S-Adenosylmethioninamine  (cytosol)

Genes: Av_2076, Av_1651, Av_2760, Av_1927, Av_3460, Av_2761, Av_2762, Av_2942, Av_2197, Av_0671, Av_3118, Av_0554, Av_0430, Av_3516, Av_3730, Av_0127, Av_2273, Av_1235, Av_4012, Av_4937, Av_2245, Av_3807, Av_0057, Av_1702, Av_B0165, Av_1616, Av_2901, Av_2127, Av_2157, Av_3423, Av_4525, Av_1554, Av_2258, Av_4336, Av_0794, Av_2787, Av_B0226, Av_1724, Av_3561, Av_2311